Lipopolysaccharide biosynthesis in [Firmicutes] bacterium CAG:321 (metagenomic species pangenome msp_0512)
Subsystem of Gut microbiome atlas model msp_0512, a genome-scale metabolic model of [Firmicutes] bacterium CAG:321 (metagenomic species pangenome msp_0512). It holds 6 reactions.
The model file names no subsystems; reactions are grouped by the subsystem or pathway that their identifiers have in BiGG, VMH, KEGG or MetaCyc, so a group may be only a fragment of its pathway.

reaction | equation | compartment | EC | gene rule | PMID
rxn03182: 3-deoxy-D-manno-octulosonic acid transferase | CMP-KDO + Lipid IV(A) ⇌ CMP + KDO-lipid IV(A) | cytosol | 2.-.-.- | - | -
rxn03439: 3-deoxy-D-manno-octulosonic acid transferase | CMP-KDO + KDO-lipid IV(A) ⇌ CMP + kdo2-lipid iva | cytosol | 2.-.-.- | - | -
rxn03917: sedoheptulose 7-phosphate isomerase | Sedoheptulose7-phosphate ⇌ D-Glycero-D-manno-heptose7-phosphate | cytosol | 5.-.-.- | - | -
rxn03918: D-glycero-D-manno-heptose 7-phosphate kinase | ATP + D-Glycero-D-manno-heptose7-phosphate → ADP + D-Glycero-D-manno-heptose1-7-bisphosphate | cytosol | 2.7.-.-, 2.7.1.- | - | -
rxn03919: D-glycero-D-manno-heptose 1,7-bisphosphate phosphatase | H2O + D-Glycero-D-manno-heptose1-7-bisphosphate → Phosphate + H+ + D-Glycero-D-manno-heptose1-phosphate | cytosol | 3.1.-.- | - | -
rxn03916: D-glycero-D-manno-hepose 1-phosphate adenyltransferase | ATP + D-Glycero-D-manno-heptose1-phosphate ⇌ PPi + ADP-D-glycero-D-manno-heptose | cytosol | 2.7.-.-, 2.7.7.- | - | -